Nicotinate and nicotinamide metabolism in Lacticaseibacillus casei M36
Subsystem of Lactobacillus casei M36 (Tjmoutinho/Lactobacillus), a genome-scale metabolic model of Lacticaseibacillus casei M36. It holds 10 reactions and 10 genes.
The model file names no subsystems; reactions are grouped by the subsystem or pathway that their identifiers have in BiGG, VMH, KEGG or MetaCyc, so a group may be only a fragment of its pathway.

reaction | equation | compartment | EC | gene rule | PMID
rxn01646_c: N-Ribosylnicotinamide:orthophosphate ribosyltransferase | Phosphate + N-Ribosylnicotinamide ⇌ H+ + Nicotinamide + Ribose 1-phosphate | cytosol | 2.4.2.1 | 1051657_._3_._peg_._300 | -
rxn00938_c: Nicotinamide amidohydrolase | H2O + Nicotinamide → NH3 + Niacin | cytosol | 3.5.1.19, 3.5.1.4 | 1051657_._3_._peg_._3022 | -
rxn01647_c: Nicotinate D-ribonucleoside:orthophosphate ribosyltransferase | Phosphate + Nicotinate D-ribonucleoside ⇌ H+ + Niacin + Ribose 1-phosphate | cytosol | 2.4.2.1 | 1051657_._3_._peg_._300 | -
rxn01265_c: Nicotinate D-ribonucleotide:diphosphate phosphoribosyltransferase | PPi + Nicotinate ribonucleotide ⇌ PRPP + Niacin | cytosol | 2.4.2.11 | 1051657_._3_._peg_._2116 or 1051657_._3_._peg_._3021 or 1051657_._3_._peg_._728 | -
rxn02402_c: Nicotinate-nucleotide:pyrophosphate phosphoribosyltransferase (carboxylating) | H+ + PRPP + Quinolinate → CO2 + PPi + Nicotinate ribonucleotide | cytosol | 2.4.2.19 | 1051657_._3_._peg_._1327 | -
rxn02155_c: ATP:nicotinamide-nucleotide adenylyltransferase | ATP + Nicotinate ribonucleotide ⇌ PPi + Deamido-NAD | cytosol | 2.7.7.1, 2.7.7.18 | 1051657_._3_._peg_._1995 or 1051657_._3_._peg_._1995 | -
rxn00138_c: deamido-NAD+:ammonia ligase (AMP-forming) | ATP + NH3 + Deamido-NAD → NAD + PPi + AMP + 2 H+ | cytosol | 6.3.1.5, 6.3.5.1 | 1051657_._3_._peg_._2114 | -
rxn01671_c: ATP:N-ribosylnicotinamide 5'-phosphotransferase | ATP + N-Ribosylnicotinamide ⇌ ADP + H+ + Nicotinamide ribonucleotide | cytosol | 2.7.1.22 | 1051657_._3_._peg_._1875 | -
rxn00105_c: ATP:nicotinamide-nucleotide adenylyltransferase | ATP + Nicotinamide ribonucleotide ⇌ NAD + PPi | cytosol | 2.7.7.1, 2.7.7.18 | 1051657_._3_._peg_._1995 | -
rxn00077_c: ATP:NAD+ 2'-phosphotransferase | ATP + NAD ⇌ NADP + ADP + H+ | cytosol | 2.7.1.23 | 1051657_._3_._peg_._1075 | -

Genes: 1051657_._3_._peg_._1327, 1051657_._3_._peg_._3022, 1051657_._3_._peg_._1995, 1051657_._3_._peg_._300, 1051657_._3_._peg_._2116, 1051657_._3_._peg_._3021, 1051657_._3_._peg_._728, 1051657_._3_._peg_._1875, 1051657_._3_._peg_._1075, 1051657_._3_._peg_._2114